D-Glutamine and D-glutamate metabolism in Chlamydia trachomatis serovar E (strain Sweden2)
Subsystem of Path2Models BMID000000142544, a genome-scale metabolic model of Chlamydia trachomatis serovar E (strain Sweden2). It holds 3 reactions and 3 genes.
The model assigns no subsystems; reactions are grouped by the KEGG pathway of their KEGG reaction, so a group may be only a fragment of its pathway. Arrows are two-way because the pipeline did not curate directions.

1. UDP-N-acetylmuramoyl-L-alanine:D-glutamate ligase(ADP-forming), EC 6.3.2.9
   H(+) + ADP + phosphate + UDP-N-acetylmuramoyl-L-alanyl-D-glutamate(4-) ⇌ UDP-N-acetylmuramoyl-L-alaninate(3-) + ATP + D-glutamate  (intracellular)
   Genes: SW2_7701 or MetaCyc_GJU4_807_MONOMER

2. glutamate racemase, EC 5.1.1.3
   L-glutamate ⇌ D-glutamate  (intracellular)

3. UDP-N-acetylmuramate:L-alanine ligase (ADP-forming), EC 6.3.2.8
   H(+) + UDP-N-acetylmuramoyl-L-alaninate(3-) + ADP + phosphate ⇌ ATP + L-alanine zwitterion + UDP-N-acetyl-alpha-D-muramate  (intracellular)
   Genes: MetaCyc_GJU4_811_MONOMER